blankName (saracardoso/Metabolic_Models): Phosphatidylinositol phosphate metabolism
Organism: Homo sapiens
8 reactions and 9 genes.

1. Phosphatidylinositol-3,4-Bisphosphate 4-Phosphatase (MAR02782), EC 3.1.3.66
   H2O + phosphatidylinositol-4,5-bisphosphate => 1-phosphatidyl-1D-myo-inositol-5-phosphate + Pi  (nucleus)
   Evidence: PMID 11756679, 7556092, 7567999, 9295334, 9356448 Closed in the default model.

2. Phosphatidylinositol-3,4,5-Trisphosphate 3-Phosphatase (MAR02784), EC 3.1.3.67
   1-phosphatidyl-1D-myo-inositol-5-phosphate + H2O => PI pool + Pi  (nucleus)
   Evidence: PMID 7556092, 9367831 Closed in the default model.

3. Phospholipase D (MAR03779), EC 3.1.4.4
   H2O + PI pool => H+ + inositol + phosphatidate-LD-PI pool  (cytosol)
   Genes: PLD2
   Evidence: PMID 3135804

4. Phospholipase D (MAR03786), EC 3.1.4.4
   H2O + PI pool => H+ + inositol + phosphatidate-LD-PI pool  (endoplasmic reticulum)
   Genes: PLD1
   Evidence: PMID 3135804 Closed in the default model.

5. Phosphatidylinositol-3,4-Bisphosphate 4-Phosphatase (MAR02781), EC 3.1.3.66
   H2O + phosphatidylinositol-4,5-bisphosphate <=> Pi + 1-phosphatidyl-1D-myo-inositol-5-phosphate  (mitochondria)
   Genes: OXSM
   Evidence: PMID 11756679, 7556092, 7567999, 9295334, 9356448

6. 1-Phosphatidylinositol 4-Kinase (MAR03303), EC 2.7.1.67
   ATP + 1-phosphatidyl-1D-myo-inositol-5-phosphate => ADP + H+ + phosphatidylinositol-4,5-bisphosphate  (mitochondria)
   Genes: PI4KB or PI4KA
   Evidence: PMID 10358929, 11493657, 7961848, 9211928

7. 1-Phosphatidylinositol-4-Phosphate 5-Kinase (MAR03004), EC 2.7.1.68
   ATP + phosphatidylinositol-3,5-bisphosphate => ADP + H+ + phosphatidylinositol-3,4,5-trisphosphate  (endoplasmic reticulum)
   Genes: PIP4K2A or PIP4K2C or PIP4K2B
   Evidence: PMID 10231032, 10358929, 11493657, 9211928

8. Phosphatidylinositol-3,4,5-Trisphosphate 3-Phosphatase (MAR03776), EC 3.1.3.67
   H2O + phosphatidylinositol-3,4,5-trisphosphate <=> phosphatidylinositol-3,5-bisphosphate + Pi  (endoplasmic reticulum)
   Genes: TPTE2
   Evidence: PMID 7556092